AGORA2 Salmonella enterica subsp enterica serovar Montevideo str LQC 10: N-glycan degradation
Organism: Salmonella enterica subsp enterica serovar Montevideo str LQC 10
8 reactions and 9 genes.

1. alpha-L-fucoside fucohydrolase
   alpha-L-Fucoside + Water <=> L-fucose + alcohol  (cytosol)
   Genes: WP_000024780.1

2. CMP-N-acetylneuraminate:alpha-N-acetylneuraminyl-2,3-beta-D-galactoside alpha-2,8-N-acetylneuraminyltransferase
   CMP-N-acetyl-beta-neuraminate(2-) + alpha-N-acetylneuraminosyl-(2->3)-beta-D-galactosyl-(1->4)-beta-D-glucosylceramide(1-) <=> CMP + GD3 + proton  (cytosol)
   Genes: SEEM010_RS28290 or WP_000348074.1

3. CMP-N-acetylneuraminate:alpha-N-acetylneuraminyl-2,3-beta-D-galactoside alpha-2,8-N-acetylneuraminyltransferase
   alpha-N-Acetylneuraminyl-2,3-beta-D-galactosyl-R + CMP-N-acetyl-beta-neuraminate(2-) <=> alpha-N-Acetylneuraminyl-2,8-alpha-N-acetylneuraminyl-2,3-beta-D- galactosyl-R + CMP + proton  (cytosol)
   Genes: SEEM010_RS28290 or WP_000348074.1

4. Acylneuraminyl hydrolase
   N-acetylneuraminate + GT1b <=> GQ1 + Water  (cytosol)
   Genes: WP_000871545.1 or SEEM010_RS23855

5. Acylneuraminyl hydrolase
   N-acetylneuraminate + D-galactosyl-N-acylsphingosine + proton <=> N-Acetylneuraminyl-Galactosylceramide + Water  (cytosol)
   Genes: SEEM010_RS23855 or WP_000871545.1

6. beta-L-galactose-1-phosphate phosphohydrolase
   D-galactopyranose 1-phosphate + Water <=> L-Galactose + hydrogenphosphate  (cytosol)
   Genes: WP_000830105.1

7. Dolichyl-beta-D-mannosyl-phosphate dolichylphosphohydrolase
   Dolichyl phosphate D-mannose, human liver homolog + 10 Water <=> dolichyl phosphate(2-) + 10 proton + 10 D-Mannose  (cytosol)
   Genes: WP_000595623.1

8. UDP-alpha-D-galactose:D-galactosyl-(1->4)-beta-D-glucosyl-R 3-beta-galactosyltransferase
   D-Galactosyl-1,4-beta-D-glucosyl-R + UDP-D-galactose(2-) <=> D-Galactosyl-1,3-beta-D-galactosyl-1,4-beta-D-glucosyl-R + proton + UDP  (cytosol)
   Genes: SEEM010_RS42850 or WP_000226530.1